Amino acids and related molecules in an organism or community that the file does not name
Subsystem of universe_grampos (cdanielmachado/carveme), a genome-scale metabolic model of an organism or community that the file does not name. It holds 35 reactions.
The model file names no subsystems; reactions are grouped by the subsystem or pathway that their identifiers have in BiGG, VMH, KEGG or MetaCyc, so a group may be only a fragment of its pathway.

reaction | equation | compartment | EC | gene rule | PMID
Acetylornithine deacetylase | N2-Acetyl-L-ornithine + H2O => Acetate + L Ornithine | cytosol | 3.5.1.14, 3.5.1.16 | - | -
N6 acetyl LL 2 6 diaminoheptanedioate amidohydrolase | N6 Acetyl LL 2 6 diaminopimelate + H2O <=> LL-2,6-Diaminoheptanedioate + Acetate | cytosol | - | - | -
Ornithine carbamoyltransferase | Carbamoyl phosphate + L Ornithine <=> L-Citrulline + H+ + Phosphate | cytosol | 2.1.3.3 | - | -
Ornithine transacetylase | N2-Acetyl-L-ornithine + L-Glutamate <=> N-Acetyl-L-glutamate + L Ornithine | cytosol | 2.3.1.35 | - | -
Ornithine transaminase | 2-Oxoglutarate + L Ornithine => L-Glutamate 5-semialdehyde + L-Glutamate | cytosol | 2.6.1.13 | - | -
Acetyl L L diaminopimelate aminotransferase | N Acetyl L 2 amino 6 oxopimelate + L-Glutamate => N6 Acetyl LL 2 6 diaminopimelate + 2-Oxoglutarate | cytosol | - | - | -
Histidinol phosphate transaminase | L-Glutamate + 3-(Imidazol-4-yl)-2-oxopropyl phosphate <=> 2-Oxoglutarate + L-Histidinol phosphate | cytosol | 2.6.1.9 | - | -
Tetrahydrodipicolinate acetyltransferase | Acetyl-CoA + H2O + 2,3,4,5-Tetrahydrodipicolinate <=> N Acetyl L 2 amino 6 oxopimelate + CoA | cytosol | 2.3.1.-, 2.3.1.89 | - | -
ATPL arginine N phosphotransferase | L-Arginine + ATP <=> ADP + L Arginine phosphate + H+ | cytosol | 2.7.3.3 | - | -
Arginase | L-Arginine + H2O => L Ornithine + Urea | cytosol | 3.5.3.1 | - | -
D alanyl aminopeptidase | D-Alanyl-D-alanine + H2O => 2 D-Alanine | extracellular space | 3.4.13.22 | - | -
Dihydroxy acid dehydratase  2 3 dihydroxy 3 methylpentanoate | (R)-2,3-Dihydroxy-3-methylpentanoate => R 2 Oxo 3 methylpentanoate + H2O | cytosol | - | - | -
Isoleucine dehydrogenase | H2O + L-Isoleucine + NAD+ <=> R 2 Oxo 3 methylpentanoate + H+ + NADH + Ammonium | cytosol | 1.4.1.20, 1.4.1.9 | - | -
2 3 diketo 5 methylthiopentyl 1 phosphate enolase | 2,3-diketo-5-methylthio-1-phosphopentane <=> 2 hydroxy 3 keto 5 methylthiopentenyl 1 phosphate + H+ | cytosol | 3.1.3.77, 5.3.2.5 | - | -
2 hydroxy 3 keto 5 methylthiopentenyl 1 phosphate phophatase | 2 hydroxy 3 keto 5 methylthiopentenyl 1 phosphate + H2O => 1 2 dihydroxy 3 keto 5 methylthiopentene + H+ + Phosphate | cytosol | - | - | -
Gamma glutamyltransferase | Reduced glutathione + H2O <=> Cys Gly + L-Glutamate | extracellular space | 3.4.19.13 | - | -
3 hydroxyisobutyryl CoA hydrolase | H2O + S 3 Hydroxyisobutyryl CoA C25H38N7O18P3S => 3-Hydroxy-2-methylpropanoate + CoA + 2 H+ | cytosol | 3.1.2.4 | - | -
3 hydroxyisobutyrate dehydrogenase | 3-Hydroxy-2-methylpropanoate + NAD+ => 2-Methyl-3-oxopropanoate + H+ + NADH | cytosol | - | - | -
Imidazole glycerol 3 phosphate synthase | L-Glutamine + 5-[(5-phospho-1-deoxyribulos-1-ylamino)methylideneamino]-1-(5-phosphoribosyl)imidazole-4-carboxamide => 5-Amino-1-(5-Phospho-D-ribosyl)imidazole-4-carboxamide + D-erythro-1-(Imidazol-4-yl)glycerol 3-phosphate + L-Glutamate + H+ | cytosol | 2.4.2.-, 4.1.3.- | - | -
Imidazoleglycerol phosphate dehydratase | D-erythro-1-(Imidazol-4-yl)glycerol 3-phosphate => H2O + 3-(Imidazol-4-yl)-2-oxopropyl phosphate | cytosol | 4.2.1.19 | - | -
Imidazolonepropionase | 4-Imidazolone-5-propanoate + H2O => N-Formimidoyl-L-glutamate | cytosol | 3.5.2.7 | - | -
Formimidoylglutamase | N-Formimidoyl-L-glutamate + H2O => Formamide + L-Glutamate | cytosol | 3.5.3.8 | - | -
L amino acid ligase  L glycine L glycine | ATP + 2 Glycine => ADP + Glycylglycine + H+ + Phosphate | cytosol | - | - | -
Methylmalonate semialdehyde dehydrogenase  acylating | CoA + S Methylmalonate semialdehyde + NAD+ => CO2 + NADH + Propanoyl-CoA | cytosol | - | - | -
Phosphoribosyl AMP cyclohydrolase | H2O + 1-(5-Phosphoribosyl)-AMP => 1-(5-Phosphoribosyl)-5-[(5-phosphoribosylamino)methylideneamino]imidazole-4-carboxamide | cytosol | 3.5.4.19 | - | -
Phosphoserine phosphatase  D serine | H2O + D-O-Phosphoserine => Phosphate + D-Serine | cytosol | 3.1.3.3 | - | -
5 deoxyribos 5 ylhomocysteinase | H2O + S-Ribosyl-L-homocysteine => L-Homocysteine + D-Ribose | cytosol | 4.4.1.21 | - | -
Sulfinoalanine decarboxylase | L-Cysteate + H+ => CO2 + Taurine | cytosol | 4.1.1.15, 4.1.1.29 | - | -
O succinylhomoserine lyase  methanethiol | Methanethiol + O-Succinyl-L-homoserine => H+ + L-Methionine + Succinate | cytosol | 4.2.99.9 | - | -
L methionine R oxide  H2O2 | Hydrogen peroxide + L-Methionine => H2O + L methionine R oxide | cytosol | - | - | -
L methionine R oxide reductase  trdrd | L methionine R oxide + Reduced thioredoxin => H2O + L-Methionine + Oxidized thioredoxin | cytosol | - | - | -
L methionine S oxide reductase  H2O2 | Hydrogen peroxide + L-Methionine => H2O + L Methionine S oxide | cytosol | - | - | -
L methionine S oxide reductase  trdrd | L Methionine S oxide + Reduced thioredoxin => H2O + L-Methionine + Oxidized thioredoxin | cytosol | 1.8.4.13, 1.8.4.14 | - | -
Tryptophanase  L cysteine | L-Cysteine + H2O => Hydrogen sulfide + Ammonium + Pyruvate | cytosol | 4.4.1.1, 4.4.1.28, 4.4.1.8 | - | -
2 keto 4 methylthiobutyrate transamination | 2-keto-4-methylthiobutyrate + L-Aspartate => L-Methionine + Oxaloacetate | cytosol | - | - | -